AGORA 1.03 Micromonospora aurantiaca ATCC 27029: Cell wall biosynthesis
Organism: Micromonospora aurantiaca ATCC 27029
37 reactions and 28 genes.

1. R07384 (CDPEAS)
   CMP + 2 H+ + Plasmenylethanolamine <=> 1-Alkenyl-2-acylglycerol + CDP-ethanolamine(1-)  (cytosol)
   Genes: g.2745.peg.3372 or g.2745.peg.1134

2. Ethanolamine ammonia-lyase (ETHAAL), EC 4.3.1.7
   Ethanolamine => acetaldehyde + Ammonium  (cytosol)
   Genes: g.2745.peg.1760

3. Ethanolamine phosphorylase (ETHAP)
   Ethanolamine + phosphate => (2-Aminoethyl)phosphonate + Hydrogen peroxide  (cytosol)
   Genes: g.2745.peg.4391 or g.2745.peg.4528

4. glucosamine-1-phosphate N-acetyltransferase (G1PACT), EC 2.3.1.157, 2.3.1.4
   Acetyl-CoA + D-Glucosamine 1-phosphate => N-Acetyl-D-glucosamine 1-phosphate + CoA + H+  (cytosol)
   Genes: 644283.3.peg.5392

5. glutamine synthetase (uaaAgld) (GLNSP1), EC 6.3.1.2
   ATP + Ammonium + Undecaprenyl-diphospho-N-acetylmuramoyl-(N-acetylglucosamine)-L-alanyl-D-glutamyl-L-lysyl-D-alanyl-D-alanine => ADP + H+ + phosphate + Undecaprenyl-diphospho-N-acetylmuramoyl-(N-acetylglucosamine)-L-alanyl-D-glutaminyl-L-lysyl-D-alanyl-D-alanine  (cytosol)
   Genes: g.2745.peg.4124 or g.2745.peg.1219 or g.2745.peg.4018

6. Hexadecanoyl(palmitoyl)-glycerol-3-phosphate O-acyltransferase (HDG3PACT)
   Glycerol 3-phosphate + fa6coa,Iso-C16:0 CoA Isohexadecanoyl-CoA <=> 1-hexadecanoyl-sn-glycerol 3-phosphate + CoA  (cytosol)
   Genes: unknown gene and g.2745.peg.476

7. phosphoglucosamine mutase (PGAMT), EC 5.4.2.10
   D-Glucosamine 1-phosphate <=> D-Glucosamine 6-phosphate  (cytosol)
   Genes: 644283.3.peg.3258

8. Polyglycerol-phosphate alpha-glucosyltransferase (PGPGT)
   Prenol-45n teichoic acid + 45 UDPglucose <=> 45 H+ + Prenol-45n teichoic acid-glucose substituted + 45 UDP  (cytosol)
   Genes: g.2745.peg.4980

9. Teichoic acid glucose substituted export (TECAGE)
   Peptidoglycan polymer (n-1 subunits) + Prenol-45n teichoic acid-glucose substituted <=> glycerol teichoic acid (n=45), linked, glucose substituted + Undecaprenyl phosphate  (cytosol)
   Genes: g.2745.peg.1906 and unknown gene

10. phospho-N-acetylmuramoyl-pentapeptide-transferase (gamma-glutamate) (PAPPT2), EC 2.7.8.13
   UDP-N-acetylmuramoyl-L-alanyl-gamma-D-glutamyl-L-lysyl-D-alanyl-D-alanine + Undecaprenyl phosphate => Undecaprenyl-diphospho-N-acetylmuramoyl-L-alanyl-gamma-D-glutamyl-L-lysyl-D-alanyl-D-alanine + UMP  (cytosol)
   Genes: g.2745.peg.1134 or g.2745.peg.3372

11. UDP-N-acetylglucosamine-N-acetylmuramyl-(pentapeptide)pyrophosphoryl-undecaprenol N-acetylglucosamine transferase (UAGPT2), EC 2.4.1.227
   Undecaprenyl-diphospho-N-acetylmuramoyl-L-alanyl-gamma-D-glutamyl-L-lysyl-D-alanyl-D-alanine + UDP-N-acetyl-alpha-D-glucosamine(2-) => H+ + Undecaprenyl-diphospho-N-acetylmuramoyl-(N-acetylglucosamine)-L-alanyl-gamma-D-glutamyl-L-lysyl-D-alanyl-D-alanine + UDP  (cytosol)
   Genes: g.2745.peg.3593

12. glutamine synthetase (uaaGgla) (GLNSP2), EC 6.3.1.2, 6.3.5.-
   ATP + Ammonium + Undecaprenyl-diphospho-N-acetylmuramoyl-(N-acetylglucosamine)-L-alanyl-gamma-D-glutamyl-L-lysyl-D-alanyl-D-alanine => ADP + H+ + phosphate + Undecaprenyl-diphospho-N-acetylmuramoyl-(N-acetylglucosamine)-L-alanyl-D-isoglutaminyl-L-lysyl-D-alanyl-D-alanine  (cytosol)
   Genes: g.2745.peg.4018 or g.2745.peg.1219 or g.2745.peg.4124

13. phospho-N-acetylmuramoyl-pentapeptide-transferase (meso-2,6-diaminopimelate) (PAPPT3), EC 2.7.8.13
   Undecaprenyl phosphate + UDP-N-acetylmuramoyl-L-alanyl-D-glutamyl-meso-2,6-diaminopimeloyl-D-alanyl-D-alanine => Undecaprenyl-diphospho-N-acetylmuramoyl-L-alanyl-D-glutamyl-meso-2,6-diaminopimeloyl-D-alanyl-D-alanine + UMP  (cytosol)
   Genes: g.2745.peg.3372 or g.2745.peg.1134

14. UDP-N-acetylglucosamine-N-acetylmuramyl-(pentapeptide)pyrophosphoryl-undecaprenol N-acetylglucosamine transferase (UAGPT3), EC 2.4.1.227
   UDP-N-acetyl-alpha-D-glucosamine(2-) + Undecaprenyl-diphospho-N-acetylmuramoyl-L-alanyl-D-glutamyl-meso-2,6-diaminopimeloyl-D-alanyl-D-alanine => H+ + Undecaprenyl-diphospho-N-acetylmuramoyl-(N-acetylglucosamine)-L-ala-D-glu-meso-2,6-diaminopimeloyl-D-ala-D-ala + UDP  (cytosol)
   Genes: g.2745.peg.3593

15. glutamine synthetase (uaagmda) (GLNSP3), EC 6.3.1.2
   ATP + Ammonium + Undecaprenyl-diphospho-N-acetylmuramoyl-(N-acetylglucosamine)-L-ala-D-glu-meso-2,6-diaminopimeloyl-D-ala-D-ala => ADP + H+ + phosphate + Undecaprenyl-diphospho-N-acetylmuramoyl-(N-acetylglucosamine)-L-alanyl-D-glutaminyl-meso-2,6-diaminopimeloyl-D-alanyl-D-alanine  (cytosol)
   Genes: g.2745.peg.1219 or g.2745.peg.4124 or g.2745.peg.4018

16. Peptidoglycan subunit synthesis (PEPGLY)
   Peptidoglycan polymer (n-1 subunits) + H+ + Undecaprenyl-diphospho-N-acetylmuramoyl-(N-acetylglucosamine)-L-ala-D-glu-meso-2,6-diaminopimeloyl-D-ala-D-ala => Peptidoglycan polymer (n subunits) + CO2 + Undecaprenyl diphosphate  (cytosol)
   Genes: g.2745.peg.2696 or g.2745.peg.4726 or g.2745.peg.4845 or g.2745.peg.3113 or g.2745.peg.5734 or g.2745.peg.5111

17. undecaprenyl-diphosphatase (UDCPDP)
   H2O + Undecaprenyl diphosphate => H+ + phosphate + Undecaprenyl phosphate  (cytosol)
   Genes: g.2745.peg.2190

18. Teichoic acid D-alanine substituted export (TECAAE)
   Peptidoglycan polymer (n-1 subunits) + Prenol-45n teichoic acid-alanine substituted <=> glycerol teichoic acid (n=45), linked, D-ala substituted + Undecaprenyl phosphate  (cytosol)
   Genes: unknown gene and g.2745.peg.1906

19. Teichoic acid unsubstituted export (TECAUE)
   Peptidoglycan polymer (n-1 subunits) + Prenol-45n teichoic acid <=> glycerol teichoic acid (n=45), linked, unsubstituted + Undecaprenyl phosphate  (cytosol)
   Genes: g.2745.peg.1906 and unknown gene

20. Stearoyl-glycerol-3-phosphate O-acyltransferase (SGAT)
   Glycerol 3-phosphate + Stearoyl-CoA (n-C18:0CoA) => 1-octadecanoyl-sn-glycerol 3-phosphate + CoA  (cytosol)
   Genes: unknown gene and g.2745.peg.476

21. Tetradecanoyl-CoA(myristoyl)-glycerol-3-phosphate O-acyltransferase (TDG3PACT)
   Glycerol 3-phosphate + Tetradecanoyl-CoA (n-C14:0CoA) <=> 1-tetradecanoyl-sn-glycerol 3-phosphate + CoA  (cytosol)
   Genes: unknown gene and g.2745.peg.476

22. DTDP-4-Dehydrorhamnose 3, 5-Epimerase (TDPDRE), EC 5.1.3.13
   dTDP-4-dehydro-6-deoxy-alpha-D-glucose(2-) => dTDP-4-dehydro-6-deoxy-L-mannose(2-)  (cytosol)
   Genes: g.2745.peg.3644 or g.2745.peg.27

23. Myristoyl-lipoteichoic acid synthesis n=24 linked glucose substituted (TECA2S140)
   Myristoyllipoteichoic acid (n=24), linked, unsubstituted + 24 UDPglucose <=> 24 H+ + Myristoyllipoteichoic acid (n=24), linked, glucose substituted + 24 UDP  (cytosol)
   Genes: g.2745.peg.4980

24. Palmitoyl-lipoteichoic acid synthesis n=24 linked glucose substituted (TECA2S160)
   Palmitoyllipoteichoic acid (n=24), linked, unsubstituted + 24 UDPglucose <=> 24 H+ + Palmitoyllipoteichoic acid (n=24), linked, glucose substituted + 24 UDP  (cytosol)
   Genes: g.2745.peg.4980

25. Stearoyl-lipoteichoic acsd synthesis n=24 linked glucose substituted (TECA2S180)
   Stearoyllipoteichoic acid (n=24), linked, unsubstituted + 24 UDPglucose <=> 24 H+ + Stearoyllipoteichoic acid (n=24), linked, glucose substituted + 24 UDP  (cytosol)
   Genes: g.2745.peg.4980

26. Anteisopentadecanoyl-lipoteichoic acid synthesis n=24 linked glucose substituted (TECA2SAI15)
   Anteisopentadecanoyllipoteichoic acid (n=24), linked, unsubstituted + 24 UDPglucose <=> Anteisopentadecanoyllipoteichoic acid (n=24), linked, glucose substituted + 24 H+ + 24 UDP  (cytosol)
   Genes: g.2745.peg.4980

27. Anteisoheptadecanoyl-lipoteichoic acid synthesis n=24 linked glucose substituted (TECA2SAI17)
   Anteisoheptadecanoyllipoteichoic acid (n=24), linked, unsubstituted + 24 UDPglucose <=> Anteisoheptadecanoyllipoteichoic acid (n=24), linked, glucose substituted + 24 H+ + 24 UDP  (cytosol)
   Genes: g.2745.peg.4980

28. Isotetradecanoyl-lipoteichoic acid synthesis n=24 linked glucose substituted (TECA2SI14)
   Isotetradecanoyllipoteichoic acid (n=24), linked, unsubstituted + 24 UDPglucose <=> 24 H+ + Isotetradecanoyllipoteichoic acid (n=24), linked, glucose substituted + 24 UDP  (cytosol)
   Genes: g.2745.peg.4980

29. Isopentadecanoyl-lipoteichoic acid synthesis n=24 linked glucose substituted (TECA2SI15)
   Isopentadecanoyllipoteichoic acid (n=24), linked, unsubstituted + 24 UDPglucose <=> 24 H+ + Isopentadecanoyllipoteichoic acid (n=24), linked, glucose substituted + 24 UDP  (cytosol)
   Genes: g.2745.peg.4980

30. Isohexadecanoyl-lipoteichoic acid synthesis n=24 linked glucose substituted (TECA2SI16)
   Isohexadecanoyllipoteichoic acid (n=24), linked, unsubstituted + 24 UDPglucose <=> 24 H+ + Isohexadecanoyllipoteichoic acid (n=24), linked, glucose substituted + 24 UDP  (cytosol)
   Genes: g.2745.peg.4980

31. Isoheptadecanoyl-lipoteichoic acid synthesis n=24 linked glucose substituted (TECA2SI17)
   Isoheptadecanoyllipoteichoic acid (n=24), linked, unsubstituted + 24 UDPglucose <=> 24 H+ + Isoheptadecanoyllipoteichoic acid (n=24), linked, glucose substituted + 24 UDP  (cytosol)
   Genes: g.2745.peg.4980

32. UDP-N-acetylenolpyruvoylglucosamine reductase (UAPGR), EC 1.3.1.98
   H+ + NADPH + UDP-N-acetyl-3-O-(1-carboxyvinyl)-D-glucosamine => NADP+ + UDP-N-acetylmuramate  (cytosol)
   Genes: g.2745.peg.5967

33. UDP-N-acetylmuramoyl-L-alanine synthetase (UAMAS), EC 6.3.2.8
   L-alanine + ATP + UDP-N-acetylmuramate => ADP + H+ + phosphate + UDP-N-acetylmuramoyl-L-alanine  (cytosol)
   Genes: g.2745.peg.3759

34. UDP-N-acetylmuramoyl-L-alanyl-D-glutamate synthetase (UAMAGS), EC 6.3.2.9
   ATP + D-Glutamate + UDP-N-acetylmuramoyl-L-alanine => ADP + H+ + phosphate + UDP-N-acetylmuramoyl-L-alanyl-D-glutamate  (cytosol)
   Genes: g.2745.peg.3304

35. UDP-N-acetylmuramoyl-L-alanyl-D-glutamyl-meso-2,6-diaminopimelate synthetase (UAAGDS), EC 6.3.2.13
   meso-2,6-Diaminoheptanedioate + ATP + UDP-N-acetylmuramoyl-L-alanyl-D-glutamate => ADP + H+ + phosphate + UDP-N-acetylmuramoyl-L-alanyl-D-gamma-glutamyl-meso-2,6-diaminopimelate  (cytosol)
   Genes: g.2745.peg.3082

36. UDP-N-acetylmuramoyl-L-alanyl-D-glutamyl-meso-2,6-diaminopimeloyl-D-alanyl-D-alanine synthetase (UGMDDS), EC 6.3.2.10
   D-Alanyl-D-alanine + ATP + UDP-N-acetylmuramoyl-L-alanyl-D-gamma-glutamyl-meso-2,6-diaminopimelate => ADP + H+ + phosphate + UDP-N-acetylmuramoyl-L-alanyl-D-glutamyl-meso-2,6-diaminopimeloyl-D-alanyl-D-alanine  (cytosol)
   Genes: g.2745.peg.3126

37. Undecaprenyl diphosphate synthase (UDCPDPS), EC 2.5.1, 2.5.1.31, 2.5.1.
   Farnesyl diphosphate + 8 Isopentenyl diphosphate => 8 Diphosphate + Undecaprenyl diphosphate  (cytosol)
   Genes: unknown gene